One subsystem of EMBL GEMs Acidipropionibacterium jensenii DSM 20535, a genome-scale metabolic model of Acidipropionibacterium jensenii DSM 20535: 4 reactions and 2 genes.
The model file names no subsystems; reactions are grouped by the subsystem or pathway that their identifiers have in BiGG, VMH, KEGG or MetaCyc, so a group may be only a fragment of its pathway.

1. Galactose 1 phosphate uridylyltransferase, EC 2.7.7.64
   Alpha-D-Galactose 1-phosphate + H+ + UTP <-> Diphosphate + UDPgalactose  (cytosol)
   Genes: FEZ32_RS05765

2. Raffinose galactohydrolase, EC 3.2.1.22
   H2O + Raffinose -> D-Galactose + Sucrose  (cytosol)
   Genes: WP_028702567.1

3. Beta-glucuronidase (tryptophanyl)
   H2O + Tryptophanyl-beta-D-glucuronide -> D-Glucuronate + H+ + L-Tryptophan  (cytosol)

4. Glucuronosyltransferase (tryptophanyl)
   L-Tryptophan + UDP-D-glucuronate <-> UDP + Tryptophanyl-beta-D-glucuronide  (cytosol)

Subsystem: Galactose metabolism